Starch and sucrose metabolism in Serratia fonticola DSM 4576
Subsystem of EMBL GEMs Serratia fonticola DSM 4576, a genome-scale metabolic model of Serratia fonticola DSM 4576. It holds 3 reactions and 4 genes.
The model file names no subsystems; reactions are grouped by the subsystem or pathway that their identifiers have in BiGG, VMH, KEGG or MetaCyc, so a group may be only a fragment of its pathway.

- H2O + Cellobiose → 2 D-Glucose in the cytosol. Beta-glucosidase (EC 3.2.1.74), encoded by WN53_RS21150 [WP_024486989_1] or WN53_RS10815 [WP_046808054_1].
- H2O + Alpha,alpha'-Trehalose 6-phosphate → D-Fructose + D-Glucose 6-phosphate in the cytosol. Beta-fructofuranosidase, encoded by WN53_RS24765 [WP_024485164_1].
- H2O + Maltose → 2 D-Glucose in the cytosol. Alpha glucosidase (EC 3.2.1.20), encoded by WN53_RS05480 [WP_024483991_1].

Genes: WN53_RS21150, WN53_RS10815, WN53_RS24765, WN53_RS05480